Terpenoid backbone biosynthesis in Streptococcus pneumoniae SP11 BS70
Subsystem of AGORA2 Streptococcus pneumoniae SP11 BS70, a genome-scale metabolic model of Streptococcus pneumoniae SP11 BS70, version 2.01. It holds 9 reactions and 1 gene.

- Glyceraldehyde 3-phosphate + H+ + Pyruvate -> CO2 + 1-deoxy-D-xylulose 5-phosphate in the cytosol. 1-deoxy-D-xylulose 5-phosphate synthase (EC 4.1.3.37), no gene assigned.
- 1-deoxy-D-xylulose 5-phosphate + H+ + NADPH -> 2-C-methyl-D-erythritol 4-phosphate + NADP+ in the cytosol. 1-deoxy-D-xylulose reductoisomerase (EC 1.1.1.267), no gene assigned.
- 2-C-methyl-D-erythritol 4-phosphate + CTP + H+ -> 4-(cytidine 5-diphospho)-2-C-methyl-D-erythritol + Diphosphate in the cytosol. 2-C-methyl-D-erythritol 4-phosphate cytidylyltransferase (EC 2.7.7.60), encoded by CGSSP11BS70_RS22595.
- 4-(cytidine 5-diphospho)-2-C-methyl-D-erythritol + ATP -> 2-phospho-4-(cytidine 5-diphospho)-2-C-methyl-D-erythritol + ADP + H+ in the cytosol. 4-(cytidine 5-diphospho)-2-C-methyl-D-erythritol kinase (EC 2.7.1.148), no gene assigned.
- 2-phospho-4-(cytidine 5-diphospho)-2-C-methyl-D-erythritol -> 2-C-methyl-D-erythritol 2,4-cyclodiphosphate + CMP in the cytosol. 2-C-methyl-D-erythritol 2,4-cyclodiphosphate synthase (EC 4.6.1.12), no gene assigned.
- 2-C-methyl-D-erythritol 2,4-cyclodiphosphate + NADH -> 1-hydroxy-2-methyl-2-(E)-butenyl 4-diphosphate + H2O + NAD+ in the cytosol. 2C-methyl-D-erythritol 2,4 cyclodiphosphate dehydratase (EC 1.17.7.1), no gene assigned.
- 1-hydroxy-2-methyl-2-(E)-butenyl 4-diphosphate + H+ + NADH -> Dimethylallyl diphosphate + H2O + NAD+ in the cytosol. 1-hydroxy-2-methyl-2-(E)-butenyl 4-diphosphate reductase (dmpp) (EC 1.17.1.2), no gene assigned.
- Farnesyl diphosphate + 4 Isopentenyl diphosphate -> all-trans-Heptaprenyl diphosphate + 4 Diphosphate in the cytosol. prenyl transferase (EC 2.5.1.30), no gene assigned.
- all-trans-Heptaprenyl diphosphate + Isopentenyl diphosphate -> all-trans-Octaprenyl diphosphate + Diphosphate in the cytosol. all-trans-Heptaprenyltransferase (EC 2.5.1.90), no gene assigned.